beta-Alanine metabolism in Rhodospirillum centenum SW
Subsystem of KBase model GCF_000016185.1, a genome-scale metabolic model of Rhodospirillum centenum SW. It holds 5 reactions and 16 genes.
The model file names no subsystems; reactions are grouped by the subsystem or pathway that their identifiers have in BiGG, VMH, KEGG or MetaCyc, so a group may be only a fragment of its pathway.

1. L-Alanine:3-oxopropanoate aminotransferase (rxn00656_c0), EC 2.6.1.18
   L-Alanine + 3-Oxopropanoate <=> Pyruvate + beta-Alanine  (cytosol)
   Genes: RC1_RS06985 and RC1_RS07020

2. 3-aminopropanal:NAD+ oxidoreductase (rxn00653_c0), EC 1.2.1.-, 1.2.1.19, 1.2.1.3
   NADH + 2 H+ + beta-Alanine <=> H2O + NAD + 3-Aminopropanal  (cytosol)
   Genes: RC1_RS06940 and RC1_RS06490 and RC1_RS15500

3. (R)-Pantoate:beta-alanine ligase (AMP-forming) (rxn01791_c0), EC 6.3.2.1
   ATP + beta-Alanine + Pantoate => PPi + AMP + 2 H+ + PAN  (cytosol)
   Genes: RC1_RS02805

4. 3-Hydroxypropionyl-CoA hydro-lyase (rxn02181_c0), EC 4.2.1.116, 4.2.1.17
   3-Hydroxypropanoyl-CoA <=> H2O + Acrylyl-CoA  (cytosol)
   Genes: RC1_RS13595 and RC1_RS02575 and RC1_RS06295 and RC1_RS17010 and RC1_RS12905 and RC1_RS16855 and RC1_RS04605 and RC1_RS14595 and RC1_RS06990

5. L-aspartate 1-carboxy-lyase (beta-alanine-forming) (rxn00346_c0), EC 4.1.1.11, 4.1.1.15
   L-Aspartate + H+ => CO2 + beta-Alanine  (cytosol)
   Genes: RC1_RS10910

Genes: RC1_RS06985, RC1_RS07020, RC1_RS13595, RC1_RS02575, RC1_RS06295, RC1_RS17010, RC1_RS12905, RC1_RS16855, RC1_RS04605, RC1_RS14595, RC1_RS06990, RC1_RS10910, RC1_RS06940, RC1_RS06490, RC1_RS15500, RC1_RS02805